# Biosynthesis of nucleotide sugars - Scleropages formosus (Asian bonytongue)
KEGG pathway sfm01250
Organism: Scleropages formosus (Asian bonytongue) (Eukaryotes > Animals > Fishes > other Teleostei)
Projected from a reference pathway through KEGG orthologs, so not all of it need apply to this organism.
Class: Pathway map

## CMP-Neu5Ac/Neu5Gc biosynthesis, animals, UDP-GlcNAc => CMP-Neu5Ac => CMP-Neu5Gc (module M00955, complete in this genome)
1. UDP-N-acetyl-alpha-D-glucosamine => N-Acetyl-D-mannosamine. UDP-N-acetyl-alpha-D-glucosamine + H2O <=> N-Acetyl-D-mannosamine + UDP (R00414, EC 3.2.1.183). Catalysed by bifunctional UDP-N-acetylglucosamine 2-epimerase / N-acetylmannosamine kinase: gne (108938829).
2. N-Acetyl-D-mannosamine => N-Acetyl-D-mannosamine 6-phosphate. ATP + N-Acetyl-D-mannosamine <=> ADP + N-Acetyl-D-mannosamine 6-phosphate (R02705, EC 2.7.1.60). Catalysed by bifunctional UDP-N-acetylglucosamine 2-epimerase / N-acetylmannosamine kinase: gne.
3. N-Acetyl-D-mannosamine 6-phosphate => N-Acetylneuraminate 9-phosphate. N-Acetylneuraminate 9-phosphate + Orthophosphate <=> N-Acetyl-D-mannosamine 6-phosphate + Phosphoenolpyruvate + H2O (R04435, EC 2.5.1.56, 2.5.1.57). Catalysed by sialic acid synthase: 108920829.
4. N-Acetylneuraminate 9-phosphate => N-Acetylneuraminate. N-Acetylneuraminate 9-phosphate + H2O <=> N-Acetylneuraminate + Orthophosphate (R01805, EC 3.1.3.29). Catalysed by N-acylneuraminate-9-phosphatase: nanp (108925845).
5. N-Acetylneuraminate <=> CMP-N-acetylneuraminate. CTP + N-Acetylneuraminate <=> Diphosphate + CMP-N-acetylneuraminate (R01117, EC 2.7.7.43). Catalysed by N-acylneuraminate/3-deoxy-D-glycero-D-galacto-nononate cytidylyltransferase: cmas (108935968).
6. CMP-N-acetylneuraminate <=> CMP-N-glycoloylneuraminate. CMP-N-acetylneuraminate + 2 Ferrocytochrome b5 + Oxygen + 2 H+ <=> CMP-N-glycoloylneuraminate + 2 Ferricytochrome b5 + H2O (R01115, EC 1.14.18.2). Catalysed by CMP-N-acetylneuraminate monooxygenase: cmah (108936309).

## UDP-GlcNAc biosynthesis, eukaryotes, Fru-6P => UDP-GlcNAc (module M00892, complete in this genome)
1. D-Fructose 6-phosphate => D-Glucosamine 6-phosphate. L-Glutamine + D-Fructose 6-phosphate <=> L-Glutamate + D-Glucosamine 6-phosphate (R00768, EC 2.6.1.16). Catalysed by glutamine---fructose-6-phosphate transaminase (isomerizing): gfpt1 (108929527), gfpt2 (108936852).
2. D-Glucosamine 6-phosphate => N-Acetyl-D-glucosamine 6-phosphate. Acetyl-CoA + D-Glucosamine 6-phosphate <=> CoA + N-Acetyl-D-glucosamine 6-phosphate (R02058, EC 2.3.1.4). Catalysed by glucosamine-phosphate N-acetyltransferase: gnpnat1 (108919348).
3. N-Acetyl-D-glucosamine 6-phosphate <=> N-Acetyl-alpha-D-glucosamine 1-phosphate (R08193, EC 5.4.2.3). Catalysed by phosphoacetylglucosamine mutase: pgm3 (108929315).
4. N-Acetyl-alpha-D-glucosamine 1-phosphate => UDP-N-acetyl-alpha-D-glucosamine. UTP + N-Acetyl-alpha-D-glucosamine 1-phosphate <=> Diphosphate + UDP-N-acetyl-alpha-D-glucosamine (R00416, EC 2.7.7.23). Catalysed by UDP-N-acetylglucosamine/UDP-N-acetylgalactosamine diphosphorylase: uap1l1 (108922629), 108934952, uap1 (108935477).

## GDP-Man biosynthesis, Man => GDP-Man (module M01015, complete in this genome)
1. D-Mannose => D-Mannose 6-phosphate. ATP + D-Mannose <=> ADP + D-Mannose 6-phosphate (R01326, EC 2.7.1.1). Catalysed by hexokinase: hkdc1 (108932826), hk1 (108932827), hk2 (108940326).
2. D-Mannose 6-phosphate <=> D-Mannose 1-phosphate (R01818, EC 5.4.2.8). Catalysed by phosphomannomutase: pmm2 (108926211), pmm1 (108940159).
3. D-Mannose 1-phosphate => GDP-mannose. GTP + D-Mannose 1-phosphate <=> Diphosphate + GDP-mannose (R00885, EC 2.7.7.13). Catalysed by mannose-1-phosphate guanylyltransferase: gmppb (108918188), gmppa (108928888).

## UDP-Glc biosynthesis, Glc => UDP-Glc (module M00549, complete in this genome)
1. alpha-D-Glucose => alpha-D-Glucose 6-phosphate. ATP + alpha-D-Glucose <=> ADP + alpha-D-Glucose 6-phosphate (R01786, EC 2.7.1.1, 2.7.1.2). Catalysed by hexokinase: hkdc1, hk1, hk2; glucokinase: 108932222, gck (108940338).
2. alpha-D-Glucose 6-phosphate => D-Glucose 1-phosphate. D-Glucose 1-phosphate <=> alpha-D-Glucose 6-phosphate (R00959, EC 5.4.2.2). Catalysed by phosphoglucomutase: 108934955, pgm1 (108935558); phosphoglucomutase / phosphopentomutase: pgm2 (108925688).
3. D-Glucose 1-phosphate => UDP-glucose. Reaction R00289. No gene is listed for this step.

## UDP-Gal biosynthesis, Gal => UDP-Gal (module M00554, complete in this genome)
1. alpha-D-Galactose => alpha-D-Galactose 1-phosphate. ATP + alpha-D-Galactose <=> ADP + alpha-D-Galactose 1-phosphate (R01092, EC 2.7.1.6). Catalysed by galactokinase: galk1 (108939971).
2. alpha-D-Galactose 1-phosphate => UDP-alpha-D-galactose. UDP-glucose + alpha-D-Galactose 1-phosphate <=> D-Glucose 1-phosphate + UDP-alpha-D-galactose (R00955, EC 2.7.7.12). Catalysed by UDPglucose--hexose-1-phosphate uridylyltransferase: galt (108936019).

## GDP-L-Fuc biosynthesis, GDP-Man => GDP-L-Fuc (module M01016, complete in this genome)
1. GDP-mannose => GDP-4-dehydro-6-deoxy-D-mannose. GDP-mannose <=> GDP-4-dehydro-6-deoxy-D-mannose + H2O (R00888, EC 4.2.1.47). Catalysed by GDPmannose 4,6-dehydratase: gmds (108939305).
2. GDP-4-dehydro-6-deoxy-D-mannose => GDP-L-fucose. GDP-L-fucose + NADP+ <=> GDP-4-dehydro-6-deoxy-D-mannose + NADPH + H+ (R05692, EC 1.1.1.271). Catalysed by GDP-L-fucose synthase: gfus.1 (108932637).

## GDP-L-Fuc biosynthesis, L-Fuc => GDP-L-Fuc (module M01001, complete in this genome)
1. L-Fucose => L-Fucose 1-phosphate. ATP + L-Fucose <=> ADP + L-Fucose 1-phosphate (R03161, EC 2.7.1.52). Catalysed by fucokinase: fcsk (108934685).
2. L-Fucose 1-phosphate => GDP-L-fucose. GTP + L-Fucose 1-phosphate <=> Diphosphate + GDP-L-fucose (R01951, EC 2.7.7.30). Catalysed by fucose-1-phosphate guanylyltransferase: fpgt (108934185).

## UDP-Xyl/L-Ara biosynthesis, UDP-Glc => UDP-Xyl => UDP-L-Ala (module M00997, partly present)
1. UDP-glucose => UDP-glucuronate. UDP-glucose + H2O + 2 NAD+ <=> UDP-glucuronate + 2 NADH + 2 H+ (R00286, EC 1.1.1.22). Catalysed by UDPglucose 6-dehydrogenase: 108922846, ugdh (108924336).
2. UDP-glucuronate => UDP-D-xylose. UDP-glucuronate <=> UDP-D-xylose + CO2 (R01384, EC 4.1.1.35). Catalysed by UDP-glucuronate decarboxylase: uxs1 (108933206).
3. UDP-D-xylose <=> UDP-L-arabinose. Reaction R01473. No gene is listed for this step.

## UDP-GlcA biosynthesis, myo-inositol => GlcA => UDP-GlcA (module M00994, partly present)
1. myo-Inositol => D-Glucuronate. myo-Inositol + Oxygen <=> D-Glucuronate + H2O (R01184, EC 1.13.99.1). Catalysed by inositol oxygenase: miox (108942408).
2. D-Glucuronate => D-Glucuronate 1-phosphate. ATP + D-Glucuronate <=> ADP + D-Glucuronate 1-phosphate (R01476, EC 2.7.1.43). Catalysed by glucuronokinase: gkup (108928756).
3. D-Glucuronate 1-phosphate => UDP-glucuronate. Reaction R01381. No gene is listed for this step.

## Further reactions
- dTDP-glucose => dTDP-4-oxo-6-deoxy-D-glucose. dTDP-glucose <=> dTDP-4-oxo-6-deoxy-D-glucose + H2O (R06513, EC 4.2.1.46). Catalysed by dTDP-glucose 4,6-dehydratase: tgds (108928972).
- D-Fructose 6-phosphate <=> D-Mannose 6-phosphate. D-Mannose 6-phosphate <=> D-Fructose 6-phosphate (R00772, EC 5.3.1.8). Catalysed by mannose-6-phosphate isomerase: mpi (108942369).
- N-Acetyl-alpha-D-galactosamine 1-phosphate => UDP-N-acetyl-D-galactosamine. UTP + N-Acetyl-alpha-D-galactosamine 1-phosphate <=> Diphosphate + UDP-N-acetyl-D-galactosamine (R10183, EC 2.7.7.83). Catalysed by UDP-N-acetylglucosamine/UDP-N-acetylgalactosamine diphosphorylase: uap1l1, 108934952, uap1.
- D-Mannose 6-phosphate => 3-Deoxy-D-glycero-D-galacto-non-2-ulopyranosonate 9-phosphate. Phosphoenolpyruvate + D-Mannose 6-phosphate + H2O <=> 3-Deoxy-D-glycero-D-galacto-non-2-ulopyranosonate 9-phosphate + Orthophosphate (R11439, EC 2.5.1.132). Catalysed by sialic acid synthase: 108920829.
- 3-Deoxy-D-glycero-D-galacto-non-2-ulopyranosonate => CMP-3-deoxy-D-glycero-D-galacto-non-2-ulopyranosonate. CTP + 3-Deoxy-D-glycero-D-galacto-non-2-ulopyranosonate <=> Diphosphate + CMP-3-deoxy-D-glycero-D-galacto-non-2-ulopyranosonate (R11441, EC 2.7.7.92). Catalysed by N-acylneuraminate/3-deoxy-D-glycero-D-galacto-nononate cytidylyltransferase: cmas.
- N-Acetyl-D-glucosamine => N-Acetyl-D-glucosamine 6-phosphate. ATP + N-Acetyl-D-glucosamine <=> ADP + N-Acetyl-D-glucosamine 6-phosphate (R01201, EC 2.7.1.59). Catalysed by N-acetylglucosamine kinase: nagk (108920087).
- UDP-glucose <=> UDP-alpha-D-galactose (R00291, EC 5.1.3.2). Catalysed by UDP-glucose 4-epimerase: gale (108931263).
- alpha-D-Glucose 6-phosphate <=> D-Fructose 6-phosphate (R13199, EC 5.3.1.9). Catalysed by glucose-6-phosphate isomerase: 108932987.
- D-Fructose => D-Fructose 6-phosphate. ATP + D-Fructose <=> ADP + D-Fructose 6-phosphate (R00760, EC 2.7.1.1). Catalysed by hexokinase: hkdc1, hk1, hk2.
- D-Glucosamine => D-Glucosamine 6-phosphate. ATP + D-Glucosamine <=> ADP + D-Glucosamine 6-phosphate (R01961, EC 2.7.1.1). Catalysed by hexokinase: hkdc1, hk1, hk2.
- N-Acetyl-D-galactosamine => N-Acetyl-alpha-D-galactosamine 1-phosphate. N-Acetyl-D-galactosamine + ATP <=> N-Acetyl-alpha-D-galactosamine 1-phosphate + ADP (R08967, EC 2.7.1.157). Catalysed by N-acetylgalactosamine kinase: galk2 (108942064).

## Modules complete in this genome
- UDP-Glc biosynthesis, Glc => UDP-Glc (M00549)
- UDP-Gal biosynthesis, Gal => UDP-Gal (M00554)
- UDP-GlcNAc biosynthesis, eukaryotes, Fru-6P => UDP-GlcNAc (M00892)
- CMP-Neu5Ac/Neu5Gc biosynthesis, animals, UDP-GlcNAc => CMP-Neu5Ac => CMP-Neu5Gc (M00955)
- GDP-L-Fuc biosynthesis, GDP-Man => GDP-L-Fuc (M01016)
- UDP-GlcNAc biosynthesis, GlcNAc => UDP-GlcNAc (M01003)
- GDP-Man biosynthesis, Man => GDP-Man (M01015)
- GDP-L-Fuc biosynthesis, L-Fuc => GDP-L-Fuc (M01001)
- GDP-Man biosynthesis, Fru-6P => GDP-Man (M01000)
